Organism: Mus musculus
Category: Metabolic

Description
A triglyceride (TG, triacylglycerol, TAG, or triacylglyceride) is an ester derived from glycerol and three fatty acids. Triglycerides are the main constituents of body fat in humans and other animals, as well as vegetable fat. They are also present in the blood to enable the bidirectional transference of adipose fat and blood glucose from the liver, and are a major component of human skin oils (Wikipedia). De novo biosynthesis of triglycerides is also known as the phosphatidic acid pathway, and it is mainly associated with the liver and adipose tissue. All membrane-localized enzymes are coloured dark green in the image. First, dihydroxyacetone phosphate (or glycerone phosphate) from glycolysis is used by the cytosolic enzyme glycerol-3-phosphate dehydrogenase [NAD(+)] to synthesize sn-glycerol 3-phosphate. Second, the mitochondrial outer membrane enzyme glycerol-3-phosphate acyltransferase esterifies an acyl-group to the sn-1 position of sn-glycerol 3-phosphate to form 1-acyl-sn-glycerol 3-phosphate (lysophosphatidic acid or LPA). The next three steps are localized to the endoplasmic reticulum membrane. The enzyme 1-acyl-sn-glycerol-3-phosphate acyltransferase converts LPA into phosphatidic acid (1,2-diacyl-sn-glycerol 3-phosphate) by esterifying an acyl-group to the sn-2 position of the glycerol backbone. Next, magnesium-dependent phosphatidate phosphatase catalyzes the conversion of phosphatidic acid into diacylglycerol. Last, the enzyme diacylglycerol O-acyltransferase synthesizes triacylglycerol from diacylglycerol and a fatty acyl-CoA.

Proteins
Diacylglycerol O-acyltransferase 1 (Dgat1, Q9Z2A7); Glycerol-3-phosphate acyltransferase 1, mitochondrial (Gpam, Q61586); Phosphatidate phosphatase LPIN1 (Lpin1, Q91ZP3); 1-acyl-sn-glycerol-3-phosphate acyltransferase beta (Agpat2, Q8K3K7); Glycerol-3-phosphate dehydrogenase [NAD(+)], cytoplasmic (Gpd1, P13707)

Metabolites
Coenzyme A; DG(8:0/18:0/0:0); Dihydroxyacetone phosphate; Glycerol 3-phosphate; Hydrogen Ion; Isoheptadecanoyl-CoA; LPA(8:0/0:0); NAD; NADH; Octanoyl-CoA; PA(8:0/18:0); Phosphate; Stearoyl-CoA; TG(8:0/18:0/i-17:0); Water

Reactions
1. NADH + Dihydroxyacetone phosphate + Hydrogen Ion => NAD + Glycerol 3-phosphate; enzyme: Glycerol-3-phosphate dehydrogenase [NAD(+)], cytoplasmic (Gpd1)
2. Octanoyl-CoA + Glycerol 3-phosphate => Coenzyme A + LPA(8:0/0:0); enzyme: Glycerol-3-phosphate acyltransferase 1, mitochondrial (Gpam)
3. Transport: LPA(8:0/0:0) [Mitochondrial Outer Membrane] => LPA(8:0/0:0) [Endoplasmic Reticulum Membrane]
4. LPA(8:0/0:0) + Stearoyl-CoA => Coenzyme A + PA(8:0/18:0); enzyme: 1-acyl-sn-glycerol-3-phosphate acyltransferase beta (Agpat2)
5. Water + PA(8:0/18:0) => DG(8:0/18:0/0:0) + Phosphate; enzyme: Phosphatidate phosphatase LPIN1 (Lpin1)
6. DG(8:0/18:0/0:0) + Isoheptadecanoyl-CoA => Coenzyme A + TG(8:0/18:0/i-17:0); enzyme: Diacylglycerol O-acyltransferase 1 (Dgat1)

Linked pathways
Glycolysis via Dihydroxyacetone phosphate

Pathway: De Novo Triacylglycerol Biosynthesis TG(8:0/18:0/i-17:0) (SMP0102866, PW103906)